One subsystem of Prokaryote_Universal (emmamglass/reconstructor), a genome-scale metabolic model of an organism or community that the file does not name: 17 reactions.
The model file names no subsystems; reactions are grouped by the subsystem or pathway that their identifiers have in BiGG, VMH, KEGG or MetaCyc, so a group may be only a fragment of its pathway.

reaction | equation | compartment | EC | gene rule | PMID
(2S)-2-Amino-4-Deoxychorismate:L-Glutamate Aminotransferase | L-Glutamine + Chorismate <=> L-Glutamate + 2-amino-2-deoxyisochorismic acid | cytosol | 2.6.1.86 | - | -
phenazine-1-carboxylic acid synthesis, step 2 | H2O + 2-amino-2-deoxyisochorismic acid => Pyruvate + trans-2,3-dihydro-3-hydroxyanthranilic acid | cytosol | 3.3.2.15 | - | -
(5S,6S)-6-amino-5-hydroxycyclohexane-1,3-diene-1-carboxyate isomerase | trans-2,3-dihydro-3-hydroxyanthranilic acid <=> (1R,6S)-6-amino-5-oxocyclohex-2-ene-1-carboxylate | cytosol | 5.3.3.17 | - | -
rxn41537_c | 2 (1R,6S)-6-amino-5-oxocyclohex-2-ene-1-carboxylate => H2O + H+ + (1R,5aS,6R)-4a-hydroxy-1,4,4a,5,5a,6,9,10a-octahydrophenazine-1,6-dicarboxylate | cytosol | - | - | -
rxn43190_c | (1R,5aS,6R)-4a-hydroxy-1,4,4a,5,5a,6,9,10a-octahydrophenazine-1,6-dicarboxylate <=> H2O + H+ + (1R,5aS,6R)-1,4,5,5a,6,9-hexahydrophenazine-1,6-dicarboxylate | cytosol | - | - | -
rxn44976_c | O2 + H+ + (1R,5aS,6R)-1,4,5,5a,6,9-hexahydrophenazine-1,6-dicarboxylate => CO2 + H2O2 + (1R,10aS)-1,4,10,10a-tetrahydrophenazine-1-carboxylate | cytosol | - | - | -
rxn42846_c | O2 + (1R,10aS)-1,4,10,10a-tetrahydrophenazine-1-carboxylate => H2O2 + (10aS)-10,10a-dihydrophenazine-1-carboxylate | cytosol | 1.10.3.16 | - | -
rxn40907_c | (10aS)-10,10a-dihydrophenazine-1-carboxylate => 5,10-dihydro-phenazine-1-carboxylate | cytosol | - | - | -
rxn44877_c | O2 + 5,10-dihydro-phenazine-1-carboxylate => H2O2 + phenazine-1-carboxylic acid | cytosol | - | - | -
rxn47246_c | O2 + (1R,5aS,6R)-1,4,5,5a,6,9-hexahydrophenazine-1,6-dicarboxylate => H2O2 + (1R,10aS)-1,4,10,10a-tetrahydrophenazine-1,6-dicarboxylate | cytosol | - | - | -
rxn46104_c | O2 + (1R,10aS)-1,4,10,10a-tetrahydrophenazine-1,6-dicarboxylate => H2O2 + (5aS)-5,5a-dihydrophenazine-1,6-dicarboxylate | cytosol | - | - | -
rxn47950_c | (5aS)-5,5a-dihydrophenazine-1,6-dicarboxylate => (1R)-1,2,10,10a-tetrahydrophenazine-1-carboxylate | cytosol | - | - | -
rxn41421_c | O2 + (1R)-1,2,10,10a-tetrahydrophenazine-1-carboxylate => H2O2 + Phenazine-1,6-dicarboxylate | cytosol | - | - | -
rxn42766_c | O2 + H+ + (1R)-1,4,5,10-tetrahydrophenazine-1-carboxylate => CO2 + H2O2 + 5,10-dihydrophenazine | cytosol | - | - | -
rxn41356_c | O2 + 5,10-dihydrophenazine => H2O2 + 9,10-diazaanthracene | cytosol | - | - | -
rxn45225_c | O2 + (1R)-1,4,5,10-tetrahydrophenazine-1-carboxylate => H2O2 + (10aS)-10,10a-dihydrophenazine-1-carboxylate | cytosol | - | - | -
rxn47402_c | (1R)-1,4,5,10-tetrahydrophenazine-1-carboxylate => (1R,10aS)-1,4,10,10a-tetrahydrophenazine-1-carboxylate | cytosol | - | - | -

Subsystem: phenazine-1-carboxylate biosynthesis